AGORA2 Mycobacterium abscessus M24: Glutathione metabolism
Organism: Mycobacterium abscessus M24
5 reactions and 9 genes.
Reactions are grouped by the subsystem they have in other AGORA2 strains.

1. (5-Glutamyl)-peptide:amino-acid 5-glutamyltransferase, EC 2.3.2.2
   L-3-Cyanoalanine + L-glutamate + H+ <-> gamma-Glutamyl-beta-cyanoalanine + H2O  (cytoplasm)
   Genes: UUG_RS03775 or UUG_RS16465

2. (5-Glutamyl)-peptide:amino-acid 5-glutamyltransferase, EC 2.3.2.2
   L-3-Cyanoalanine + L-glutamate + 2 H+ -> gamma-Glutamyl-3-aminopropiononitrile + CO2 + H2O  (cytoplasm)
   Genes: UUG_RS03775 or UUG_RS16465

3. Alanyl Aminopeptidase (Cys-Gly), EC 3.4.11.1, 3.4.11.2, 3.4.11.23, 3.4.13.-, 3.4.13.18
   L-cysteinylglycine + H2O -> L-cysteine + Glycine  (cytoplasm)
   Genes: UUG_RS19955 or UUG_RS22280 or UUG_RS00245 or UUG_RS10485 or UUG_RS28470 or UUG_RS09105

4. Gamma-glutamyltransferase, EC 2.3.2.2
   L-cysteinylglycine + L-glutamate -> Reduced glutathione + H2O  (cytoplasm)
   Genes: UUG_RS03775 or UUG_RS16465

5. Glutathione Peroxidase, EC 1.11.1.9
   2 Reduced glutathione + Hydrogen peroxide -> Oxidized glutathione + 2 H2O  (cytoplasm)
   Genes: UUG_RS03820